AGORA2 Clostridiaceae nov ERR1022373: CoA synthesis
Organism: Clostridiaceae nov ERR1022373
10 reactions and 8 genes.

- apoprotein + CoA -> acyl carrier protein + H+ + adenosine 3,5-bismonophosphate(4-) in the cytosol. acyl-carrier protein synthase (EC 2.7.8.7), encoded by ERR1022373.contigs.RAST.CDS.2588.
- 3-methyl-2-oxobutanoate + H2O + 5,10-Methylenetetrahydrofolate -> 2-Dehydropantoate + 5,6,7,8-Tetrahydrofolate in the cytosol. 3-methyl-2-oxobutanoate hydroxymethyltransferase (EC 2.1.2.11), encoded by ERR1022373.contigs.RAST.CDS.2925.
- 2-Dehydropantoate + H+ + NADPH <-> NADP+ + (R)-Pantoate in the cytosol. 2 dehydropantoate 2 reductase (EC 1.1.1.169), encoded by ERR1022373.contigs.RAST.CDS.1215.
- beta-alanine + ATP + (R)-Pantoate -> AMP + H+ + (R)-Pantothenate + Diphosphate in the cytosol. pantothenate synthase (EC 6.3.2.1), encoded by ERR1022373.contigs.RAST.CDS.2926.
- ATP + (R)-Pantothenate -> D-4-Phosphopantothenate + ADP + H+ in the cytosol. Pantothenate Kinase (EC 2.7.1.33), encoded by ERR1022373.contigs.RAST.CDS.22.
- D-4-Phosphopantothenate + ATP + L-cysteine -> N-((R)-4-Phosphopantothenoyl)-L-cysteine + AMP + H+ + Diphosphate in the cytosol. Phosphopantothenate-Cysteine Ligase (EC 6.3.2.-, 6.3.2.5), encoded by ERR1022373.contigs.RAST.CDS.2827.
- N-((R)-4-Phosphopantothenoyl)-L-cysteine + H+ -> CO2 + Pantetheine 4-phosphate in the cytosol. Phosphopantothenoylcysteine Decarboxylase (EC 4.1.1.36), encoded by ERR1022373.contigs.RAST.CDS.2827 and ERR1022373.contigs.RAST.CDS.2827.
- ATP + H+ + Pantetheine 4-phosphate -> Dephospho-CoA + Diphosphate in the cytosol. Phosphopantetheine Adenylyltransferase (Ec 2.7.7.3), encoded by ERR1022373.contigs.RAST.CDS.2844.
- ATP + Dephospho-CoA -> ADP + CoA + H+ in the cytosol. Dephospho Coenzyme A Kinase (EC 2.7.1.24), encoded by ERR1022373.contigs.RAST.CDS.3114.
- D-4-Phosphopantothenate + CTP + L-cysteine -> N-((R)-4-Phosphopantothenoyl)-L-cysteine + CMP + H+ + Diphosphate in the cytosol. (R)-4-Phosphopantothenate:L-Cysteine Ligase Ec:6.3.2.5, encoded by ERR1022373.contigs.RAST.CDS.2827.